Path2Models BMID000000140460: Thiamine metabolism
Organism: Mycobacterium abscessus (strain ATCC 19977 / DSM 44196)
11 reactions and 15 genes.
The model assigns no subsystems; reactions are grouped by the KEGG pathway of their KEGG reaction, so a group may be only a fragment of its pathway. Arrows are two-way because the pipeline did not curate directions.

- 2-iminoacetate ⇌ glycine in the intracellular. glycine oxidase (EC 1.4.3.19), encoded by thiO. KEGG R07463.
- L-cysteine zwitterion + [Enzyme]-cysteine ⇌ L-alanine zwitterion + [Enzyme]-S-sulfanylcysteine in the intracellular. L-cysteine:[ThiI] sulfurtransferase (EC 2.8.1.7), encoded by MAB_RS01245 or dndA or MAB_RS13935 or MAB_RS17025 or MAB_RS23645. KEGG R07460.
- 2-Methyl-4-amino-5-hydroxymethylpyrimidine diphosphate + ADP ⇌ ATP + 4-amino-2-methyl-5-phosphonatomethylpyrimidine(2-) in the intracellular. ATP:4-amino-2-methyl-5-phosphomethylpyrimidine phosphotransferase (EC 2.7.4.7), encoded by thiD or MetaCyc_GJTG_4216_MONOMER. KEGG R04509.
- H(+) + ADP + 4-amino-2-methyl-5-phosphonatomethylpyrimidine(2-) ⇌ ATP + 4-amino-5-hydroxymethyl-2-methylpyrimidine in the intracellular. ATP:4-amino-5-hydroxymethyl-2-methylpyrimidine 5-phosphotransferase (EC 2.7.1.49), encoded by thiD or MetaCyc_GJTG_4216_MONOMER. KEGG R03471.
- 4-amino-5-hydroxymethyl-2-methylpyrimidine ⇌ 5-amino-1-(5-phosphonato-D-ribosyl)imidazol-3-ium in the intracellular. R03472, encoded by thiC. KEGG R03472.
- H(+) + 2-Methyl-4-amino-5-hydroxymethylpyrimidine diphosphate + 4-methyl-5-(2-phosphonatooxyethyl)thiazole(2-) ⇌ diphosphate(3-) + thiamine(1+) monophosphate(2-) in the intracellular. 2-methyl-4-amino-5-hydroxymethylpyrimidine-diphosphate:4-methyl-5-(2-phosphoethyl)-thiazole 2-methyl-4-aminopyridine-5-methenyltransferase (EC 2.5.1.3), encoded by thiE or MetaCyc_GJTG_4238_MONOMER. KEGG R03223.
- ATP + thiamine(1+) monophosphate(2-) ⇌ ADP + Thiamine diphosphate in the intracellular. ATP:thiamin-phosphate phosphotransferase (EC 2.7.4.16), encoded by MAB_RS16640 or MetaCyc_GJTG_3298_MONOMER. KEGG R00617.
- H2O + Thiamine diphosphate ⇌ H(+) + thiamine(1+) monophosphate(2-) + phosphate in the intracellular. Thiamin diphosphate phosphohydrolase (EC 3.6.1.15), encoded by MAB_RS16640. KEGG R00615.
- H(+) + pyruvate + D-glyceraldehyde 3-phosphate ⇌ CO(2) + 1-deoxy-D-xylulose 5-phosphate(2-) in the intracellular. 1-Deoxy-D-xylulose-5-phosphate pyruvate-lyase (carboxylating) (EC 2.2.1.7), encoded by dxs or MetaCyc_GJTG_3006_MONOMER. KEGG R05636.
- 2-(2-carboxy-4-methylthiazol-5-yl)ethyl phosphate ⇌ (R,Z)- 2-(2-carboxy-4-methylthiazol-5(2H)-ylidene)ethyl phosphate in the intracellular. 2-(2-carboxy-4-methylthiazol-5-yl)ethyl phosphate isomerase (EC 5.3.99.10), no gene assigned. KEGG R09977.
- H(+) + ADP + 4-methyl-5-(2-phosphonatooxyethyl)thiazole(2-) ⇌ ATP + 5-(2-hydroxyethyl)-4-methylthiazole in the intracellular. ATP:4-methyl-5-(2-hydroxyethyl)-thiazole 2-phosphotransferase (EC 2.7.1.50), encoded by MetaCyc_GJTG_4238_MONOMER. KEGG R04448.

Genes: MAB_RS16640, MetaCyc_GJTG_3298_MONOMER, thiO, MAB_RS01245, dndA, MAB_RS13935, MAB_RS17025, MAB_RS23645, thiC, thiD, MetaCyc_GJTG_4216_MONOMER, thiE, MetaCyc_GJTG_4238_MONOMER, dxs, MetaCyc_GJTG_3006_MONOMER